Modification in tRNA in an organism that the file does not name
Subsystem of OptFlux repository model iSS884, a genome-scale metabolic model of an organism that the file does not name. It holds 1 reaction and 1 gene.

- S-Adenosyl-L-methionine_C15H22N6O5S + tRNA(Ala) <=> tRNA containing N2-methylguanine + S-Adenosyl-L-homocysteine_C14H20N6O5S in the mitochondria. S-Adenosyl-L-methionine:tRNA guanine N2-methyltransferase, encoded by PICST_65944.